One subsystem of Path2Models BMID000000142332, a genome-scale metabolic model of Helicobacter pylori XZ274: 3 reactions and 3 genes.
The model assigns no subsystems; reactions are grouped by the KEGG pathway of their KEGG reaction, so a group may be only a fragment of its pathway. Arrows are two-way because the pipeline did not curate directions.

- 2 H(+) + NADH(2-) + (2S)-2-amino-3-oxo-4-(phosphonatooxy)butanoate <=> 4-(phosphonooxy)-L-threonine + NAD(+) in the intracellular. NAD-dependent threonine 4-phosphate dehydrogenase (EC 1.1.1.262), encoded by MWE_1799.
- H2O + 4-(phosphonooxy)-L-threonine <=> 4-hydroxy-L-threonine + phosphate in the intracellular. O-Phospho-4-hydroxy-L-threonine phospho-lyase (adding water) (EC 4.2.3.1), encoded by MWE_0176.
- H(+) + 2 H2O + pyridoxine 5'-phosphate(2-) + phosphate <=> 3-ammonio-2-oxopropyl phosphate(1-) + 1-deoxy-D-xylulose 5-phosphate(2-) in the intracellular. pyridoxine 5'-phosphate synthase (EC 2.6.99.2), encoded by MWE_1798.

Genes: MWE_0176, MWE_1799, MWE_1798

Subsystem: Vitamin B6 metabolism